Cardiolipin Biosynthesis CL(10:0/11:0/a-17:0/a-17:0) (SMP0176207)

Organism: Homo sapiens
Category: Metabolic

Summary:
Cardiolipin (CL) is an important component of the inner mitochondrial membrane where it constitutes about 20% of the total lipid composition. It is essential for the optimal function of numerous enzymes that are involved in mitochondrial energy metabolism (Wikipedia). Cardiolipin biosynthesis occurs mainly in the mitochondria, but there also exists an alternative synthesis route for CDP-diacylglycerol that takes place in the endoplasmic reticulum. This second route may supplement this pathway. All membrane-localized enzymes are coloured dark green in the image. First, dihydroxyacetone phosphate (or glycerone phosphate) from glycolysis is used by the cytosolic enzyme glycerol-3-phosphate dehydrogenase [NAD(+)] to synthesize sn-glycerol 3-phosphate. Second, the mitochondrial outer membrane enzyme glycerol-3-phosphate acyltransferase esterifies an acyl-group to the sn-1 position of sn-glycerol 3-phosphate to form 1-acyl-sn-glycerol 3-phosphate (lysophosphatidic acid or LPA). Third, the enzyme 1-acyl-sn-glycerol-3-phosphate acyltransferase converts LPA into phosphatidic acid (PA or 1,2-diacyl-sn-glycerol 3-phosphate) by esterifying an acyl-group to the sn-2 position of the glycerol backbone. PA is then transferred to the inner mitochondrial membrane to continue cardiolipin synthesis. Fourth, magnesium-dependent phosphatidate cytidylyltransferase catalyzes the conversion of PA into CDP-diacylglycerol. Fifth, CDP-diacylglycerol--glycerol-3-phosphate 3-phosphatidyltransferase synthesizes phosphatidylglycerophosphate (PGP). Sixth, phosphatidylglycerophosphatase and protein-tyrosine phosphatase dephosphorylates PGP to form phosphatidylglycerol (PG). Last, cardiolipin synthase catalyzes the synthesis of cardiolipin by transferring a phosphatidyl group from a second CDP-diacylglycerol to PG. It requires a divalent metal cation cofactor.

Reactions among these elements:
1. Dihydroxyacetone phosphate + NADH => Glycerol 3-phosphate + NAD; catalysed by Glycerol-3-phosphate dehydrogenase [NAD(+)], cytoplasmic (GPD1)
2. Decanoyl-CoA + Glycerol 3-phosphate => Coenzyme A + LysoPA(10:0/0:0); catalysed by Glycerol-3-phosphate acyltransferase (GPAM), glycerol-3-phosphate acyltransferase

Proteins:
Glycerol-3-phosphate dehydrogenase [NAD(+)], cytoplasmic (GPD1, P21695); 1-Acyl-sn-glycerol-3-phosphate acyltransferase epsilon (AGPAT5, Q9NUQ2); Phosphatidate cytidylyltransferase 2 (CDS2, O95674); CDP-diacylglycerol--glycerol-3-phosphate 3-phosphatidyltransferase, mitochondrial (PGS1, Q32NB8); Phosphatidylglycerophosphatase and protein-tyrosine phosphatase 1 (PTPMT1, Q8WUK0); Cardiolipin synthase (CRLS1, Q9UJA2)

Metabolites:
CDP-DG(a-17:0/a-17:0); Cytidine monophosphate; Cytidine triphosphate; Decanoyl-CoA; Dihydroxyacetone phosphate; Glycerol 3-phosphate; LysoPA(10:0/0:0); NAD; NADH; PG(16:0/16:0); Undecanoyl-CoA

References:
PMID 16678169, PMID 21173190, PMID 22409430, PMID 18238778, PMID 16460752, PMID 24549054, PMID 7772607, PMID 14702039, PMID 17974005